KBase model GCF_001278075.1: Valine, leucine and isoleucine biosynthesis
Organism: Streptomyces pristinaespiralis
9 reactions and 10 genes.
The model file names no subsystems; reactions are grouped by the subsystem or pathway that their identifiers have in BiGG, VMH, KEGG or MetaCyc, so a group may be only a fragment of its pathway.

1. acetyl-CoA:3-methyl-2-oxobutanoate C-acetyltransferase (thioester-hydrolysing, carboxymethyl-forming), EC 2.3.3.13, 4.1.3.12
   H2O + Acetyl-CoA + 3-Methyl-2-oxobutanoate => CoA + H+ + 2-Isopropylmalate  (cytosol)
   Genes: SPRI_RS24765

2. 2-Isopropylmalate hydro-lyase, EC 4.2.1.33
   2-Isopropylmalate <=> H2O + 2-Isopropylmaleate  (cytosol)
   Genes: SPRI_RS11285 or SPRI_RS11290 or (SPRI_RS11290 and SPRI_RS11285)

3. 3-Isopropylmalate hydro-lyase, EC 4.2.1.33
   3-Isopropylmalate <=> H2O + 2-Isopropylmaleate  (cytosol)
   Genes: SPRI_RS11285 or SPRI_RS11290 or (SPRI_RS11285 and SPRI_RS11290)

4. (S)-2-Aceto-2-hydroxybutanoate:NADP+ oxidoreductase (isomerizing), EC 1.1.1.86, 5.4.99.3
   2-Aceto-2-hydroxybutanoate <=> (R)-3-Hydroxy-3-methyl-2-oxopentanoate  (cytosol)
   Genes: SPRI_RS11555

5. (R)-2,3-Dihydroxy-3-methylpentanoate:NADP+ oxidoreductase (isomerizing), EC 1.1.1.86
   NADP + 2,3-Dihydroxy-3-methylvalerate <=> NADPH + H+ + (R)-3-Hydroxy-3-methyl-2-oxopentanoate  (cytosol)
   Genes: SPRI_RS11555

6. 3-Isopropylmalate:NAD+ oxidoreductase, EC 1.1.1.85
   NAD + 3-Isopropylmalate <=> NADH + H+ + 2-isopropyl-3-oxosuccinate  (cytosol)
   Genes: SPRI_RS11490 and SPRI_RS03425

7. L-Isoleucine:NAD+ oxidoreductase(deaminating), EC 1.4.1.9
   H2O + NAD + L-Isoleucine <=> NADH + NH3 + H+ + 3MOP  (cytosol)
   Genes: SPRI_RS28090 and SPRI_RS19475

8. (R)-2,3-Dihydroxy-3-methylpentanoate hydro-lyase, EC 4.2.1.9
   2,3-Dihydroxy-3-methylvalerate => H2O + 3MOP  (cytosol)
   Genes: SPRI_RS16600 and SPRI_RS04220

9. (R)-2,3-Dihydroxy-3-methylbutanoate:NADP+ oxidoreductase (isomerizing), EC 1.1.1.86
   NADP + 2,3-Dihydroxy-isovalerate <=> NADPH + H+ + 2-Oxo-3-hydroxyisovalerate  (cytosol)
   Genes: SPRI_RS11555

Genes: SPRI_RS24765, SPRI_RS11555, SPRI_RS11285, SPRI_RS11290, SPRI_RS11490, SPRI_RS03425, SPRI_RS28090, SPRI_RS19475, SPRI_RS16600, SPRI_RS04220